A KEGG organism pathway
Organism: Nocardia terpenica (Prokaryotes > Bacteria > Actinomycetota > Nocardia) (part 3 of 3)
The steps and any description are KEGG's general ones. This genome's genes are matched to them by orthology.

[Further reactions]
* L-Threonine <=> Glycine. L-Threonine <=> Glycine + Acetaldehyde (R00751, EC 4.1.2.48). Catalysed by threonine aldolase: CRH09_31705.
* L-Homoserine <=> L-Aspartate 4-semialdehyde. L-Homoserine + NAD+ <=> L-Aspartate 4-semialdehyde + NADH + H+ (R01773, EC 1.1.1.3). Catalysed by homoserine dehydrogenase: CRH09_07015.
* L-Homoserine <=> L-Aspartate 4-semialdehyde. L-Homoserine + NADP+ <=> L-Aspartate 4-semialdehyde + NADPH + H+ (R01775, EC 1.1.1.3). Catalysed by homoserine dehydrogenase: CRH09_07015.
* L-Homoserine <=> O-Succinyl-L-homoserine. Succinyl-CoA + L-Homoserine <=> CoA + O-Succinyl-L-homoserine (R01777, EC 2.3.1.46). Catalysed by homoserine O-acetyltransferase/O-succinyltransferase: CRH09_06115, CRH09_29965.
* Androstenedione <=> Androsta-1,4-diene-3,17-dione. Androstenedione + Acceptor <=> Androsta-1,4-diene-3,17-dione + Reduced acceptor (R09884, EC 1.3.99.4). Catalysed by 3-oxosteroid 1-dehydrogenase: CRH09_03190, CRH09_08310.
* Androsta-1,4-diene-3,17-dione <=> 9alpha-Hydroxyandrosta-1,4-diene-3,17-dione. Androsta-1,4-diene-3,17-dione + 2 Reduced ferredoxin + 2 H+ + Oxygen <=> 9alpha-Hydroxyandrosta-1,4-diene-3,17-dione + 2 Oxidized ferredoxin + H2O (R09860, EC 1.14.15.30). Catalysed by 3-ketosteroid 9alpha-monooxygenase subunit A: CRH09_03320; 3-ketosteroid 9alpha-monooxygenase subunit B: CRH09_36350.
* 3-Hydroxy-9,10-secoandrosta-1,3,5(10)-triene-9,17-dione <=> 3,4-Dihydroxy-9,10-secoandrosta-1,3,5(10)-triene-9,17-dione. 3-Hydroxy-9,10-secoandrosta-1,3,5(10)-triene-9,17-dione + Reduced FMN + Oxygen <=> 3,4-Dihydroxy-9,10-secoandrosta-1,3,5(10)-triene-9,17-dione + FMN + H2O (R09819, EC 1.14.14.12). Catalysed by 3-hydroxy-9,10-secoandrosta-1,3,5(10)-triene-9,17-dione monooxygenase: CRH09_03315.
* 3,4-Dihydroxy-9,10-secoandrosta-1,3,5(10)-triene-9,17-dione <=> 3-Hydroxy-5,9,17-trioxo-4,5:9,10-disecoandrosta-1(10),2-dien-4-oate. 3,4-Dihydroxy-9,10-secoandrosta-1,3,5(10)-triene-9,17-dione + Oxygen <=> 3-Hydroxy-5,9,17-trioxo-4,5:9,10-disecoandrosta-1(10),2-dien-4-oate (R04597, EC 1.13.11.25). Catalysed by 3,4-dihydroxy-9,10-secoandrosta-1,3,5(10)-triene-9,17-dione 4,5-dioxygenase: CRH09_03305.
* Links 3-Hydroxy-5,9,17-trioxo-4,5:9,10-disecoandrosta-1(10),2-dien-4-oate and 3-[(3aS,4S,7aS)-7a-Methyl-1,5-dioxo-octahydro-1H-inden-4-yl]propanoate. 3-Hydroxy-5,9,17-trioxo-4,5:9,10-disecoandrosta-1(10),2-dien-4-oate + H2O <=> 3-[(3aS,4S,7aS)-7a-Methyl-1,5-dioxo-octahydro-1H-inden-4-yl]propanoate + (2Z,4Z)-2-Hydroxyhexa-2,4-dienoate (R09883, EC 3.7.1.17). Catalysed by 4,5:9,10-diseco-3-hydroxy-5,9,17-trioxoandrosta-1(10),2-diene-4-oate hydrolase: CRH09_03310.
* 3-[(3aS,4S,7aS)-7a-Methyl-1,5-dioxo-octahydro-1H-inden-4-yl]propanoate <=> 3-[(3aS,4S,7aS)-7a-Methyl-1,5-dioxo-octahydro-1H-inden-4-yl]propanoyl-CoA. ATP + 3-[(3aS,4S,7aS)-7a-Methyl-1,5-dioxo-octahydro-1H-inden-4-yl]propanoate + CoA <=> AMP + Diphosphate + 3-[(3aS,4S,7aS)-7a-Methyl-1,5-dioxo-octahydro-1H-inden-4-yl]propanoyl-CoA (R10769, EC 6.2.1.41). Catalysed by HIP---CoA ligase: CRH09_03385.
* 3-[(3aS,4S,7aS)-7a-Methyl-1,5-dioxo-octahydro-1H-inden-4-yl]propanoyl-CoA <=> 3-[(3aS,4S,5R,7aS)-5-Hydroxy-7a-methyl-1-oxooctahydro-1H-inden-4-yl]propanoyl-CoA (R13475, EC 1.1.-.-). Catalysed by hydroxylacyl dehydrogenase: CRH09_03395.
* D-Mannonate <=> D-Fructuronate. D-Mannonate + NAD+ <=> D-Fructuronate + NADH + H+ (R02454, EC 1.1.1.57). Catalysed by fructuronate reductase: CRH09_31765.
* (4R,7R)-4-Isopropenyl-7-methyl-2-oxo-oxepanone <=> (3R)-6-Hydroxy-3-isopropenyl-heptanoate. (4R,7R)-4-Isopropenyl-7-methyl-2-oxo-oxepanone + H2O <=> (3R)-6-Hydroxy-3-isopropenyl-heptanoate (R06390, EC 3.1.1.83). Catalysed by epsilon-lactone hydrolase: CRH09_21785.
* epsilon-Caprolactone <=> 6-Hydroxyhexanoic acid. epsilon-Caprolactone + H2O <=> 6-Hydroxyhexanoic acid (R03751, EC 3.1.1.83). Catalysed by epsilon-lactone hydrolase: CRH09_21785.
* 4-Hydroxyphenylacetate <=> 3,4-Dihydroxyphenylacetate. 4-Hydroxyphenylacetate + Oxygen + NADH + H+ <=> 3,4-Dihydroxyphenylacetate + NAD+ + H2O (R02698, EC 1.14.14.9). Catalysed by 4-hydroxyphenylacetate 3-monooxygenase: CRH09_09070.
* N-Succinyl-LL-2,6-diaminoheptanedioate <=> LL-2,6-Diaminoheptanedioate. N-Succinyl-LL-2,6-diaminoheptanedioate + H2O <=> Succinate + LL-2,6-Diaminoheptanedioate (R02734, EC 3.5.1.18). Catalysed by succinyl-diaminopimelate desuccinylase: CRH09_33450.
* LL-2,6-Diaminoheptanedioate <=> meso-2,6-Diaminoheptanedioate (R02735, EC 5.1.1.7). Catalysed by diaminopimelate epimerase: CRH09_25170.
* meso-2,6-Diaminoheptanedioate <=> L-Lysine. meso-2,6-Diaminoheptanedioate <=> L-Lysine + CO2 (R00451, EC 4.1.1.20). Catalysed by diaminopimelate decarboxylase: lysA (CRH09_07010), lysA (CRH09_09175), CRH09_20990, CRH09_34600.
* Vanillate <=> 5-Carboxyvanillic acid. 5-Carboxyvanillic acid <=> Vanillate + CO2 (R09278). Catalysed by 5-carboxyvanillate decarboxylase: CRH09_19415.
* L-Fucose <=> L-Fuculose (R03163, EC 5.3.1.25, 5.3.1.3). Catalysed by L-fucose/D-arabinose isomerase: CRH09_04045.
* L-Fuculose 1-phosphate <=> (S)-Lactaldehyde + Glycerone phosphate. L-Fuculose 1-phosphate <=> Glycerone phosphate + (S)-Lactaldehyde (R02262, EC 4.1.2.17). Catalysed by L-fuculose-phosphate aldolase: CRH09_07510.
* 2-Carboxy-2,5-dihydro-5-oxofuran-2-acetate <=> 3-Carboxy-cis,cis-muconate (R03307, EC 5.5.1.2). Catalysed by 3-carboxy-cis,cis-muconate cycloisomerase: pcaB (CRH09_18560).
* 2-Carboxy-2,5-dihydro-5-oxofuran-2-acetate <=> 2-Oxo-2,3-dihydrofuran-5-acetate. 2-Carboxy-2,5-dihydro-5-oxofuran-2-acetate <=> 2-Oxo-2,3-dihydrofuran-5-acetate + CO2 (R03470, EC 4.1.1.44). Catalysed by 4-carboxymuconolactone decarboxylase: CRH09_02425, pcaC (CRH09_18570).
* D-Allose 6-phosphate <=> D-Allulose 6-phosphate (R09030, EC 5.3.1.6). Catalysed by ribose 5-phosphate isomerase B: CRH09_09855, CRH09_14750, CRH09_28030.
* 3-Hydroxy-3-(4-methylpent-3-en-1-yl)glutaryl-CoA <=> 7-Methyl-3-oxo-6-octenoyl-CoA. 3-Hydroxy-3-(4-methylpent-3-en-1-yl)glutaryl-CoA <=> 7-Methyl-3-oxo-6-octenoyl-CoA + Acetate (R08090, EC 4.1.3.4). Catalysed by hydroxymethylglutaryl-CoA lyase: CRH09_32870.
* 7-Methyl-3-oxo-6-octenoyl-CoA <=> 5-Methylhex-4-enoyl-CoA + Acetyl-CoA. 7-Methyl-3-oxo-6-octenoyl-CoA + CoA <=> 5-Methylhex-4-enoyl-CoA + Acetyl-CoA (R08091, EC 2.3.1.16). Catalysed by acetyl-CoA acyltransferase: CRH09_03410, CRH09_03470, CRH09_06140, CRH09_32550, CRH09_38785.
* (2E)-5-Methylhexa-2,4-dienoyl-CoA <=> 3-Hydroxy-5-methylhex-4-enoyl-CoA. (2E)-5-Methylhexa-2,4-dienoyl-CoA + H2O <=> 3-Hydroxy-5-methylhex-4-enoyl-CoA (R08093, EC 4.2.1.17). Catalysed by enoyl-CoA hydratase: CRH09_06835, CRH09_09450, CRH09_24410, CRH09_28830; 3-hydroxyacyl-CoA dehydrogenase / enoyl-CoA hydratase / 3-hydroxybutyryl-CoA epimerase: CRH09_02190.
* 3-Hydroxy-5-methylhex-4-enoyl-CoA <=> 5-Methyl-3-oxo-4-hexenoyl-CoA. 3-Hydroxy-5-methylhex-4-enoyl-CoA + NAD+ <=> 5-Methyl-3-oxo-4-hexenoyl-CoA + NADH + H+ (R08094, EC 1.1.1.35). Catalysed by 3-hydroxyacyl-CoA dehydrogenase / enoyl-CoA hydratase / 3-hydroxybutyryl-CoA epimerase: CRH09_02190.
* 5-Methyl-3-oxo-4-hexenoyl-CoA <=> 3-Methylcrotonyl-CoA. 5-Methyl-3-oxo-4-hexenoyl-CoA + CoA <=> 3-Methylcrotonyl-CoA + Acetyl-CoA (R08095, EC 2.3.1.16). Catalysed by acetyl-CoA acyltransferase: CRH09_03410, CRH09_03470, CRH09_06140, CRH09_32550, CRH09_38785.
* 4-Hydroxyphenylglyoxylate <=> 4-Hydroxybenzaldehyde. 4-Hydroxyphenylglyoxylate <=> 4-Hydroxybenzaldehyde + CO2 (R02672, EC 4.1.1.7). Catalysed by benzoylformate decarboxylase: CRH09_31725.
* 2-Chloromaleylacetate <=> 2-Maleylacetate. 2-Chloromaleylacetate + NADH <=> 2-Maleylacetate + NAD+ + Cl- (R05355, EC 1.3.1.32). Catalysed by maleylacetate reductase: CRH09_29775.
* O-Phospho-L-serine <=> 3-Phosphonooxypyruvate. O-Phospho-L-serine + 2-Oxoglutarate <=> 3-Phosphonooxypyruvate + L-Glutamate (R04173, EC 2.6.1.52). Catalysed by phosphoserine aminotransferase: CRH09_04210.
* 2,3,4,5-Tetrahydrodipicolinate <=> (2S,4S)-4-Hydroxy-2,3,4,5-tetrahydrodipicolinate. 2,3,4,5-Tetrahydrodipicolinate + NAD+ + H2O <=> (2S,4S)-4-Hydroxy-2,3,4,5-tetrahydrodipicolinate + NADH + H+ (R04198, EC 1.17.1.8). Catalysed by 4-hydroxy-tetrahydrodipicolinate reductase: CRH09_25465.
* 2,3,4,5-Tetrahydrodipicolinate <=> (2S,4S)-4-Hydroxy-2,3,4,5-tetrahydrodipicolinate. 2,3,4,5-Tetrahydrodipicolinate + NADP+ + H2O <=> (2S,4S)-4-Hydroxy-2,3,4,5-tetrahydrodipicolinate + NADPH + H+ (R04199, EC 1.17.1.8). Catalysed by 4-hydroxy-tetrahydrodipicolinate reductase: CRH09_25465.
* Protoanemonin <=> cis-Acetylacrylate. Protoanemonin + H2O <=> cis-Acetylacrylate (R05510, EC 3.1.1.45). Catalysed by carboxymethylenebutenolidase: CRH09_01050, CRH09_07205, CRH09_16125, CRH09_19430.
* 2-Bromomaleylacetate <=> 2-Maleylacetate. 2-Bromomaleylacetate + NADH + H+ <=> 2-Maleylacetate + NAD+ + Bromide (R07781, EC 1.3.1.32). Catalysed by maleylacetate reductase: CRH09_29775.
* 2,3,4,5-Tetrahydrodipicolinate <=> N-Succinyl-2-L-amino-6-oxoheptanedioate. Succinyl-CoA + 2,3,4,5-Tetrahydrodipicolinate + H2O <=> CoA + N-Succinyl-2-L-amino-6-oxoheptanedioate (R04365, EC 2.3.1.117). Catalysed by 2,3,4,5-tetrahydropyridine-2,6-dicarboxylate N-succinyltransferase: dapD (CRH09_33455).
* N-Succinyl-LL-2,6-diaminoheptanedioate <=> N-Succinyl-2-L-amino-6-oxoheptanedioate. N-Succinyl-LL-2,6-diaminoheptanedioate + 2-Oxoglutarate <=> N-Succinyl-2-L-amino-6-oxoheptanedioate + L-Glutamate (R04475, EC 2.6.1.17). Catalysed by acetylornithine/N-succinyldiaminopimelate aminotransferase: CRH09_13630; N-succinyldiaminopimelate aminotransferase: CRH09_04035.
* (1E,3E)-4-Hydroxybuta-1,3-diene-1,2,4-tricarboxylate <=> (1E)-4-Oxobut-1-ene-1,2,4-tricarboxylate. (1E)-4-Oxobut-1-ene-1,2,4-tricarboxylate <=> (1E,3E)-4-Hydroxybuta-1,3-diene-1,2,4-tricarboxylate (R07839, EC 5.3.2.8). Catalysed by 4-oxalomesaconate tautomerase: CRH09_08940.
* cis-4-Carboxymethylenebut-2-en-4-olide <=> 2-Maleylacetate. cis-4-Carboxymethylenebut-2-en-4-olide + H2O <=> 2-Maleylacetate (R03893, EC 3.1.1.45). Catalysed by carboxymethylenebutenolidase: CRH09_01050, CRH09_07205, CRH09_16125, CRH09_19430.
* Chloroacetaldehyde <=> Chloroacetic acid. Chloroacetaldehyde + NAD+ + H2O <=> Chloroacetic acid + NADH + H+ (R05286, EC 1.2.1.3). Catalysed by aldehyde dehydrogenase (NAD+): CRH09_02435, CRH09_05255, CRH09_19545.
* Chloroacetic acid <=> Glycolate. Chloroacetic acid + H2O <=> Glycolate + Hydrochloric acid (R05287, EC 3.8.1.2, 3.8.1.3). Catalysed by 2-haloacid dehalogenase: CRH09_16075, CRH09_19340, CRH09_22290; haloacetate dehalogenase: CRH09_35080.
* trans-3-Chloro-2-propene-1-ol <=> trans-3-Chloroallyl aldehyde. trans-3-Chloro-2-propene-1-ol + NAD+ <=> trans-3-Chloroallyl aldehyde + NADH + H+ (R05233, EC 1.1.1.1). Catalysed by alcohol dehydrogenase, propanol-preferring: CRH09_16320.
* trans-3-Chloroallyl aldehyde <=> trans-3-Chloroacrylic acid. trans-3-Chloroallyl aldehyde + H2O <=> trans-3-Chloroacrylic acid + 2 H+ (R05237, EC 1.2.1.3). Catalysed by aldehyde dehydrogenase (NAD+): CRH09_02435, CRH09_05255, CRH09_19545.
* cis-3-Chloro-2-propene-1-ol <=> cis-3-Chloroallyl aldehyde. cis-3-Chloro-2-propene-1-ol + NAD+ <=> cis-3-Chloroallyl aldehyde + NADH + H+ (R05234, EC 1.1.1.1). Catalysed by alcohol dehydrogenase, propanol-preferring: CRH09_16320.
* cis-3-Chloroallyl aldehyde <=> cis-3-Chloroacrylic acid. cis-3-Chloroallyl aldehyde + H2O <=> cis-3-Chloroacrylic acid + 2 H+ (R05238, EC 1.2.1.3). Catalysed by aldehyde dehydrogenase (NAD+): CRH09_02435, CRH09_05255, CRH09_19545.
* 2,4-Dichlorophenol <=> 3,5-Dichlorocatechol. 2,4-Dichlorophenol + Oxygen + NADPH + H+ <=> 3,5-Dichlorocatechol + NADP+ + H2O (R03997, EC 1.14.13.20). Catalysed by 2,4-dichlorophenol 6-monooxygenase: CRH09_29765.
* Benzoylacetyl-CoA <=> Benzoyl-CoA. Benzoylacetyl-CoA + CoA <=> Benzoyl-CoA + Acetyl-CoA (R05506, EC 2.3.1.16). Catalysed by acetyl-CoA acyltransferase: CRH09_03410, CRH09_03470, CRH09_06140, CRH09_32550, CRH09_38785.
* 3-(3-Hydroxyphenyl)propanoic acid <=> 3-(2,3-Dihydroxyphenyl)propanoate. 3-(3-Hydroxyphenyl)propanoic acid + Oxygen + NADH + H+ <=> 3-(2,3-Dihydroxyphenyl)propanoate + H2O + NAD+ (R06786, EC 1.14.13.127). Catalysed by 3-(3-hydroxy-phenyl)propionate hydroxylase: CRH09_07880, CRH09_24015.
* Phenylpropanoate <=> cis-3-(Carboxy-ethyl)-3,5-cyclo-hexadiene-1,2-diol. Phenylpropanoate + Oxygen + NADH + H+ <=> cis-3-(Carboxy-ethyl)-3,5-cyclo-hexadiene-1,2-diol + NAD+ (R06782, EC 1.14.12.19). Catalysed by 3-phenylpropionate/trans-cinnamate dioxygenase ferredoxin reductase component: CRH09_09840; 3-phenylpropionate/trans-cinnamate dioxygenase ferredoxin component: CRH09_17825.
* 4-Chlorophenol <=> 4-Chlorocatechol. 4-Chlorophenol + Oxygen + NADPH + H+ <=> 4-Chlorocatechol + NADP+ + H2O (R05441, EC 1.14.13.20). Catalysed by 2,4-dichlorophenol 6-monooxygenase: CRH09_29765.
* 4-Chlorocatechol <=> 3-Chloro-cis,cis-muconate. 4-Chlorocatechol + Oxygen <=> 3-Chloro-cis,cis-muconate (R04258, EC 1.13.11.1). Catalysed by catechol 1,2-dioxygenase: CRH09_20740.
* cis-2-Chloro-4-carboxymethylenebut-2-en-1,4-olide <=> 2-Chloromaleylacetate. cis-2-Chloro-4-carboxymethylenebut-2-en-1,4-olide + H2O <=> 2-Chloromaleylacetate (R05511, EC 3.1.1.45). Catalysed by carboxymethylenebutenolidase: CRH09_01050, CRH09_07205, CRH09_16125, CRH09_19430.
* trans-4-Carboxymethylenebut-2-en-4-olide <=> 2-Maleylacetate. trans-4-Carboxymethylenebut-2-en-4-olide + H2O <=> 2-Maleylacetate (R06838, EC 3.1.1.45). Catalysed by carboxymethylenebutenolidase: CRH09_01050, CRH09_07205, CRH09_16125, CRH09_19430.
* (4S,7R)-4-Isopropenyl-7-methyl-2-oxo-oxepanone <=> (3S)-6-Hydroxy-3-isopropenyl-heptanoate. (4S,7R)-4-Isopropenyl-7-methyl-2-oxo-oxepanone + H2O <=> (3S)-6-Hydroxy-3-isopropenyl-heptanoate (R06392, EC 3.1.1.83). Catalysed by epsilon-lactone hydrolase: CRH09_21785.
* Limonene-1,2-epoxide <=> Limonene-1,2-diol. Limonene-1,2-epoxide + H2O <=> Limonene-1,2-diol (R05784, EC 3.3.2.8). Catalysed by limonene-1,2-epoxide hydrolase: CRH09_23295.
* 2,5-Dichloro-carboxymethylenebut-2-en-4-olide <=> 2,5-Dichloro-4-oxohex-2-enedioate. 2,5-Dichloro-carboxymethylenebut-2-en-4-olide + H2O <=> 2,5-Dichloro-4-oxohex-2-enedioate (R06835, EC 3.1.1.45). Catalysed by carboxymethylenebutenolidase: CRH09_01050, CRH09_07205, CRH09_16125, CRH09_19430.
* 2,5-Dichloro-4-oxohex-2-enedioate <=> 2-Chloro-3-oxoadipate. 2,5-Dichloro-4-oxohex-2-enedioate + 2 NADH + 2 H+ <=> 2-Chloro-3-oxoadipate + Hydrochloric acid + 2 NAD+ (R06848, EC 1.3.1.32). Catalysed by maleylacetate reductase: CRH09_29775.
* 1-Hydroxymethylnaphthalene <=> 1-Naphthaldehyde. 1-Hydroxymethylnaphthalene + NAD+ <=> 1-Naphthaldehyde + NADH + H+ (R06917, EC 1.1.1.1). Catalysed by alcohol dehydrogenase, propanol-preferring: CRH09_16320.
* (2-Naphthyl)methanol <=> 2-Naphthaldehyde. (2-Naphthyl)methanol + NAD+ <=> 2-Naphthaldehyde + NADH + H+ (R06927, EC 1.1.1.1). Catalysed by alcohol dehydrogenase, propanol-preferring: CRH09_16320.
* 2-Phenylacetamide <=> Phenylacetic acid. 2-Phenylacetamide + H2O <=> Phenylacetic acid + Ammonia (R02540, EC 3.5.1.4). Catalysed by amidase: CRH09_02835, CRH09_08590, CRH09_10935, CRH09_23135, CRH09_23725, CRH09_23810.
* Phenylacetonitrile <=> Phenylacetic acid. Phenylacetonitrile + 2 H2O <=> Phenylacetic acid + Ammonia (R07855, EC 3.5.5.1). Catalysed by nitrilase: CRH09_29555.
* alpha-Oxo-benzeneacetic acid <=> Benzaldehyde. alpha-Oxo-benzeneacetic acid <=> Benzaldehyde + CO2 (R01764, EC 4.1.1.7). Catalysed by benzoylformate decarboxylase: CRH09_31725.
* Thiobenzamide <=> Thiobenzamide S-oxide. Thiobenzamide + Oxygen + NADPH + H+ <=> Thiobenzamide S-oxide + NADP+ + H2O (R07836, EC 1.14.13.-). Catalysed by monooxygenase: CRH09_07525, CRH09_16870.
* Thiobenzamide S-oxide <=> Thiobenzamide S,S-dioxide. Thiobenzamide S-oxide + NADPH + H+ + Oxygen <=> Thiobenzamide S,S-dioxide + NADP+ + H2O (R07837, EC 1.14.13.-). Catalysed by monooxygenase: CRH09_07525, CRH09_16870.
* Benzonitrile <=> Benzoate. Benzonitrile + 2 H2O <=> Benzoate + Ammonia (R05591, EC 3.5.5.1). Catalysed by nitrilase: CRH09_29555.
* Benzamide <=> Benzoate. Benzamide + H2O <=> Benzoate + Ammonia (R05590, EC 3.5.1.4). Catalysed by amidase: CRH09_02835, CRH09_08590, CRH09_10935, CRH09_23135, CRH09_23725, CRH09_23810.
* Trinitrotoluene <=> 4-Hydroxylamino-2,6-dinitrotoluene. Trinitrotoluene + 2 NADPH + 2 H+ <=> 4-Hydroxylamino-2,6-dinitrotoluene + 2 NADP+ + H2O (R08014, EC 1.-.-.-). Catalysed by N-ethylmaleimide reductase: CRH09_20895, CRH09_29600, CRH09_38875.
* Trinitrotoluene <=> 4-Hydroxylamino-2,6-dinitrotoluene. Trinitrotoluene + 2 NADH + 2 H+ <=> 4-Hydroxylamino-2,6-dinitrotoluene + 2 NAD+ + H2O (R08017, EC 1.-.-.-). Catalysed by N-ethylmaleimide reductase: CRH09_20895, CRH09_29600, CRH09_38875.
* Trinitrotoluene <=> 2-Hydroxylamino-4,6-dinitrotoluene. Trinitrotoluene + 2 NADH + 2 H+ <=> 2-Hydroxylamino-4,6-dinitrotoluene + 2 NAD+ + H2O (R08042, EC 1.-.-.-). Catalysed by N-ethylmaleimide reductase: CRH09_20895, CRH09_29600, CRH09_38875.
* Links (R)-(+)-Citronellal and Citronellate. (R)-(+)-Citronellal + NAD+ + H2O <=> Citronellate + NADH + H+ (R08087, EC 1.2.1.-). Catalysed by citronellol/citronellal dehydrogenase: CRH09_00970.
* Links (S)-(-)-Citronellal and Citronellate. (S)-(-)-Citronellal + NAD+ + H2O <=> Citronellate + NADH + H+ (R08096, EC 1.2.1.-). Catalysed by citronellol/citronellal dehydrogenase: CRH09_00970.
* 3-Fluorocatechol <=> 2-Fluoro-cis,cis-muconate. 3-Fluorocatechol + Oxygen <=> 2-Fluoro-cis,cis-muconate (R08114, EC 1.13.11.1). Catalysed by catechol 1,2-dioxygenase: CRH09_20740.
* 5-Fluoromuconolactone <=> 2-Maleylacetate. 5-Fluoromuconolactone + H2O <=> 2-Maleylacetate + Hydrofluoric acid (R08120, EC 3.1.1.45). Catalysed by carboxymethylenebutenolidase: CRH09_01050, CRH09_07205, CRH09_16125, CRH09_19430.
* 4-Fluorocatechol <=> 3-Fluoro-cis,cis-muconate. 4-Fluorocatechol + Oxygen <=> 3-Fluoro-cis,cis-muconate (R08115, EC 1.13.11.1). Catalysed by catechol 1,2-dioxygenase: CRH09_20740.
* 4-Fluoromuconolactone <=> 2-Maleylacetate. 4-Fluoromuconolactone + H2O <=> 2-Maleylacetate + Hydrofluoric acid (R08121, EC 3.1.1.45). Catalysed by carboxymethylenebutenolidase: CRH09_01050, CRH09_07205, CRH09_16125, CRH09_19430.
* L-Fucose <=> L-Fucono-1,5-lactone. L-Fucose + NAD+ <=> L-Fucono-1,5-lactone + NADH + H+ (R08926, EC 1.1.1.122). Catalysed by D-threo-aldose 1-dehydrogenase: CRH09_13700.
* L-Fucono-1,5-lactone <=> L-Fuconate. L-Fucono-1,5-lactone + H2O <=> L-Fuconate (R10689, EC 3.1.1.120). Catalysed by L-fucono-1,5-lactonase: CRH09_13690.
* L-Fuconate <=> 2-Dehydro-3-deoxy-L-fuconate. L-Fuconate <=> 2-Dehydro-3-deoxy-L-fuconate + H2O (R03688, EC 4.2.1.68). Catalysed by L-fuconate dehydratase: CRH09_13725.
* Tetrachlorocatechol <=> Tetrachloro-cis,cis-muconate. Tetrachlorocatechol + Oxygen <=> Tetrachloro-cis,cis-muconate (R09134, EC 1.13.11.1). Catalysed by catechol 1,2-dioxygenase: CRH09_20740.
* 2,3,5-Trichlorodienelactone <=> 2,3,5-Trichloromaleylacetate. 2,3,5-Trichlorodienelactone + H2O <=> 2,3,5-Trichloromaleylacetate (R09136, EC 3.1.1.45). Catalysed by carboxymethylenebutenolidase: CRH09_01050, CRH09_07205, CRH09_16125, CRH09_19430.
* 2,3,5-Trichloromaleylacetate <=> 2,4-Dichloro-3-oxoadipate. 2,3,5-Trichloromaleylacetate + 2 NADH + 2 H+ <=> 2,4-Dichloro-3-oxoadipate + 2 NAD+ + Hydrochloric acid (R09137, EC 1.3.1.32). Catalysed by maleylacetate reductase: CRH09_29775.
* 2,3,5-Trichloromaleylacetate <=> 2,4-Dichloro-3-oxoadipate. 2,3,5-Trichloromaleylacetate + 2 NADPH + 2 H+ <=> 2,4-Dichloro-3-oxoadipate + 2 NADP+ + Hydrochloric acid (R09138, EC 1.3.1.32). Catalysed by maleylacetate reductase: CRH09_29775.
* 3-Chloro-2-methyldienelactone <=> 3-Chloro-2-methylmaleylacetate. 3-Chloro-2-methyldienelactone + H2O <=> 3-Chloro-2-methylmaleylacetate (R09220, EC 3.1.1.45). Catalysed by carboxymethylenebutenolidase: CRH09_01050, CRH09_07205, CRH09_16125, CRH09_19430.
* 2-Chloro-5-methyl-cis-dienelactone <=> 2-Chloro-5-methylmaleylacetate. 2-Chloro-5-methyl-cis-dienelactone + H2O <=> 2-Chloro-5-methylmaleylacetate (R09222, EC 3.1.1.45). Catalysed by carboxymethylenebutenolidase: CRH09_01050, CRH09_07205, CRH09_16125, CRH09_19430.
* 2-Chloro-5-methylmaleylacetate <=> 5-Methylmaleylacetate. 2-Chloro-5-methylmaleylacetate + NADH + H+ <=> 5-Methylmaleylacetate + NAD+ + Hydrochloric acid (R09223, EC 1.3.1.32). Catalysed by maleylacetate reductase: CRH09_29775.
* 5-Methylmaleylacetate <=> 2-Methyl-3-oxoadipate. 5-Methylmaleylacetate + NADH + H+ <=> 2-Methyl-3-oxoadipate + NAD+ (R09224, EC 1.3.1.32). Catalysed by maleylacetate reductase: CRH09_29775.
* (4S)-Limonene-1,2-epoxide <=> (1R,2R,4S)-Limonene-1,2-diol. (4S)-Limonene-1,2-epoxide + H2O <=> (1R,2R,4S)-Limonene-1,2-diol (R09387, EC 3.3.2.8). Catalysed by limonene-1,2-epoxide hydrolase: CRH09_23295.
* 1D-chiro-Inositol <=> 1-Keto-D-chiro-inositol. 1D-chiro-Inositol + NAD+ <=> 1-Keto-D-chiro-inositol + NADH + H+ (R09951, EC 1.1.1.369). Catalysed by myo-inositol 2-dehydrogenase / D-chiro-inositol 1-dehydrogenase: CRH09_28455.
* 5alpha-Androstane-3,17-dione <=> Androstenedione. 5alpha-Androstane-3,17-dione + Acceptor <=> Androstenedione + Reduced acceptor (R01834, EC 1.3.99.5). Catalysed by 3-oxo-5alpha-steroid 4-dehydrogenase: CRH09_02420.
* 5-Androstene-3,17-dione <=> Androstenedione (R09955, EC 5.3.3.1). Catalysed by steroid Delta-isomerase: CRH09_03480.
* Links beta-Citronellol and (R)-(+)-Citronellal. beta-Citronellol + NAD+ <=> (R)-(+)-Citronellal + NADH + H+ (R10125, EC 1.1.1.-). Catalysed by citronellol/citronellal dehydrogenase: CRH09_00970.
* Links (-)-Citronellol and (S)-(-)-Citronellal. (-)-Citronellol + NAD+ <=> (S)-(-)-Citronellal + NADH + H+ (R10126, EC 1.1.1.-). Catalysed by citronellol/citronellal dehydrogenase: CRH09_00970.
* Methanesulfonic acid <=> Sulfite. Methanesulfonic acid + Reduced FMN + Oxygen <=> FMN + Sulfite + H2O + Formaldehyde (R10206, EC 1.14.14.34, 1.14.14.5). Catalysed by FMN reductase: CRH09_02050, ssuE (CRH09_08315); alkanesulfonate monooxygenase: CRH09_01995.
* 2,6-Dihydroxybenzoate <=> Resorcinol. 2,6-Dihydroxybenzoate <=> Resorcinol + CO2 (R11353, EC 4.1.1.103). Catalysed by gamma-resorcylate decarboxylase: CRH09_29575.
* 2-Aminoethylphosphonate <=> Phosphonoacetaldehyde. 2-Aminoethylphosphonate + Oxygen + H2O <=> Phosphonoacetaldehyde + Ammonia + Hydrogen peroxide (R13389, EC 1.5.3.27). Catalysed by 2-(methylaminoethyl)phosphonate oxidase: CRH09_26255.
* 3,24-Dioxocholest-4-en-26-oyl-CoA <=> 3-Oxochol-4-en-24-oyl-CoA. 3,24-Dioxocholest-4-en-26-oyl-CoA + CoA <=> 3-Oxochol-4-en-24-oyl-CoA + Propanoyl-CoA (R13467, EC 2.3.1.16). Catalysed by acetyl-CoA acyltransferase: CRH09_03410, CRH09_03470, CRH09_06140, CRH09_32550, CRH09_38785.
* 3-Oxochol-4-en-24-oyl-CoA <=> 3-Oxochol-4,22-dien-24-oyl-CoA. 3-Oxochol-4-en-24-oyl-CoA + Acceptor <=> 3-Oxochol-4,22-dien-24-oyl-CoA + Reduced acceptor (R13468, EC 1.3.99.-). Catalysed by 3-oxochol-4-en-24-oyl-CoA dehydrogenase: CRH09_03130.
* (22S)-Hydroxy-3-oxochol-4-en-24-oyl-CoA <=> 3,22-Dioxochol-4-en-24-oyl-CoA. (22S)-Hydroxy-3-oxochol-4-en-24-oyl-CoA + NAD+ <=> 3,22-Dioxochol-4-en-24-oyl-CoA + NADH + H+ (R13470, EC 1.1.1.-). Catalysed by (22S)-hydroxy-3-oxochol-4-en-24-oyl-CoA dehydrogenase: CRH09_03555.
* 3,22-Dioxochol-4-en-24-oyl-CoA <=> 3-Oxopregnene-20-carboxyl-CoA. 3,22-Dioxochol-4-en-24-oyl-CoA + CoA <=> 3-Oxopregnene-20-carboxyl-CoA + Acetyl-CoA (R13471, EC 2.3.1.16). Catalysed by acetyl-CoA acyltransferase: CRH09_03410, CRH09_03470, CRH09_06140, CRH09_32550, CRH09_38785.
* 3-Oxo-4,17-pregnadiene-20-carboxyl-CoA <=> 17-Hydroxy-3-oxo-4-pregnene-20-carboxyl-CoA. 3-Oxo-4,17-pregnadiene-20-carboxyl-CoA + H2O <=> 17-Hydroxy-3-oxo-4-pregnene-20-carboxyl-CoA (R13473, EC 4.2.1.-). Catalysed by 3-oxo-4,17-pregnadiene-20-carboxyl-CoA hydratase alpha subunit: CRH09_03145; 3-oxo-4,17-pregnadiene-20-carboxyl-CoA hydratase beta subunit: CRH09_03150.
* 17-Hydroxy-3-oxo-4-pregnene-20-carboxyl-CoA <=> Androstenedione. 17-Hydroxy-3-oxo-4-pregnene-20-carboxyl-CoA <=> Androstenedione + Propanoyl-CoA (R13474, EC 4.1.3.-). Catalysed by 17-hydroxy-3-oxo-4-pregnene-20-carboxyl-CoA lyase: CRH09_03155.
* (2E)-3-[(3aS,4S,5R,7aS)-5-Hydroxy-7a-methyl-1-oxooctahydro-1H-inden-4-yl]prop-2-enoyl-CoA <=> 3-[(3aS,4S,5R,7aS)-5-Hydroxy-7a-methyl-1-oxooctahydro-1H-inden-4-yl]-3-hydroxypropanoyl-CoA. (2E)-3-[(3aS,4S,5R,7aS)-5-Hydroxy-7a-methyl-1-oxooctahydro-1H-inden-4-yl]prop-2-enoyl-CoA + H2O <=> 3-[(3aS,4S,5R,7aS)-5-Hydroxy-7a-methyl-1-oxooctahydro-1H-inden-4-yl]-3-hydroxypropanoyl-CoA (R13477, EC 4.2.1.-). Catalysed by enoyl-CoA hydratase: CRH09_12440.
* 3-[(3aS,4S,5R,7aS)-5-Hydroxy-7a-methyl-1-oxooctahydro-1H-inden-4-yl]-3-oxopropanoyl-CoA <=> (3aS,4S,5R,7aS)-5-Hydroxy-7a-methyl-1-oxooctahydro-1H-indene-4-carboxyl-CoA + Acetyl-CoA. 3-[(3aS,4S,5R,7aS)-5-Hydroxy-7a-methyl-1-oxooctahydro-1H-inden-4-yl]-3-oxopropanoyl-CoA + CoA <=> (3aS,4S,5R,7aS)-5-Hydroxy-7a-methyl-1-oxooctahydro-1H-indene-4-carboxyl-CoA + Acetyl-CoA (R13479, EC 2.3.1.16). Catalysed by acetyl-CoA acyltransferase: CRH09_03410, CRH09_03470, CRH09_06140, CRH09_32550, CRH09_38785.
* (3aS,4S,5R,7aS)-5-Hydroxy-7a-methyl-1-oxooctahydro-1H-indene-4-carboxyl-CoA <=> (7aS)-7a-Methyl-1,5-dioxo-2,3,5,6,7,7a-hexahydro-1H-indene-4-carboxyl-CoA (R13480). Catalysed by hydroxylacyl dehydrogenase: CRH09_03395; acyl-CoA dehydrogenase: CRH09_03420.
* (3R)-2-(2-carboxyethyl)-3-methyl-6-oxocyclohex-1-ene-1-carboxyl-CoA <=> 9-Carboxy-6-methyl-3,7-dioxononanoyl-CoA. (3R)-2-(2-carboxyethyl)-3-methyl-6-oxocyclohex-1-ene-1-carboxyl-CoA + H2O <=> 9-Carboxy-6-methyl-3,7-dioxononanoyl-CoA (R13482, EC 4.1.-.-). Catalysed by COCHEA-CoA hydrolase alpha subunit: CRH09_03430; COCHEA-CoA hydrolase beta subunit: CRH09_03425.
* 9-Carboxy-6-methyl-3,7-dioxononanoyl-CoA <=> 7-Carboxy-4-methyl-5-oxoheptanoyl-CoA. 9-Carboxy-6-methyl-3,7-dioxononanoyl-CoA + CoA <=> 7-Carboxy-4-methyl-5-oxoheptanoyl-CoA + Acetyl-CoA (R13483, EC 2.3.1.16). Catalysed by acetyl-CoA acyltransferase: CRH09_03410, CRH09_03470, CRH09_06140, CRH09_32550, CRH09_38785.

[Other genes on the map]
* CRH09_37840: alpha-methylacyl-CoA racemase [K01796; EC 5.1.99.4]
* sfnG (CRH09_02040): dimethyl sulfone monooxygenase SfnG [K17228; EC 1.14.14.35]
* CRH09_15840: p-hydroxycinnamoyl CoA hydratase/lyase [K18383; EC 4.1.2.61]
* CRH09_03135: acyl-CoA dehydrogenase [K22821; EC 1.3.99.-]
* CRH09_03140: acyl-CoA dehydrogenase [K22822; EC 1.3.99.-]
* CRH09_03185: 3-oxochol-4,22-dien-24-oyl-CoA hydratase (S-form) [K28218; EC 4.2.1.-]
* CRH09_03365: 5OH-HIP-CoA dehydrogenase [K28221; EC 1.3.99.-]
* CRH09_03390: 5OH-HIP-CoA dehydrogenase [K28222; EC 1.3.99.-]
* CRH09_03445: 3-hydroxyl acyl-CoA dehydrogenase [K28225; EC 1.1.-.-]
* CRH09_03435: HIEC-CoA hydrolase [K28227; EC 4.1.-.-]
* CRH09_03375: acyl-CoA dehydrogenase [K28230; EC 1.3.99.-]
* CRH09_03370: acyl-CoA dehydrogenase [K28231; EC 1.3.99.-]
* CRH09_03380: enoyl-CoA hydratase [K28232; EC 4.2.1.-]

Name of this pathway: Microbial metabolism in diverse environments - Nocardia terpenica
KEGG pathway ntp01120

[Modules complete in this genome]
* Ectoine biosynthesis, aspartate => ectoine (M00033)
* Pentose phosphate pathway (Pentose phosphate cycle) (M00004)
* Pentose phosphate pathway, oxidative phase, glucose-6P => ribulose-5P (M00006)
* Pentose phosphate pathway, non-oxidative phase, fructose-6P => ribose-5P (M00007)
* Assimilatory sulfate reduction, sulfate => H2S (M00176)
* Phosphate acetyltransferase-acetate kinase pathway, acetyl-CoA => acetate (M00579)
* CAM (Crassulacean acid metabolism), dark (M00168)
* Reductive pentose phosphate cycle (Calvin cycle) (M00165)
* Methylcitrate cycle (M00982)

[Related pathways]
* Glycolysis / Gluconeogenesis; Citrate cycle (TCA cycle); Pentose phosphate pathway; Pentose and glucuronate interconversions; Fructose and mannose metabolism; Ascorbate and aldarate metabolism; Purine metabolism; Glycine, serine and threonine metabolism; Lysine biosynthesis; Lysine degradation; Tyrosine metabolism; Phenylalanine metabolism; Chlorocyclohexane and chlorobenzene degradation; Benzoate degradation; Fluorobenzoate degradation; Phosphonate and phosphinate metabolism; Inositol phosphate metabolism; Pyruvate metabolism; Dioxin degradation; Xylene degradation; Toluene degradation; Polycyclic aromatic hydrocarbon degradation; Chloroalkane and chloroalkene degradation; Naphthalene degradation; Aminobenzoate degradation; Glyoxylate and dicarboxylate metabolism; Nitrotoluene degradation; Styrene degradation; Methane metabolism; Carbon fixation by Calvin cycle; Other carbon fixation pathways; Vitamin B6 metabolism; Nicotinate and nicotinamide metabolism; Limonene degradation; Pinene, camphor and geraniol degradation; Nitrogen metabolism; Sulfur metabolism; Caprolactam degradation; Steroid degradation
